EMBL GEMs Bdellovibrio bacteriovorus W: Sulfur metabolism
Organism: Bdellovibrio bacteriovorus W
3 reactions and 1 gene.
The model file names no subsystems; reactions are grouped by the subsystem or pathway that their identifiers have in BiGG, VMH, KEGG or MetaCyc, so a group may be only a fragment of its pathway.

1. FMNH2 dependent monooxygenase (FDMOtau)
   Reduced FMN + O2 + Taurine -> Aminoacetaldehyde + FMN + H+ + H2O + Sulfite  (cytosol)

2. Aminoacetaldehyde oxidation (ALDD31)
   Aminoacetaldehyde + H2O + NAD+ -> Glycine + 2 H+ + NADH  (cytosol)
   Genes: WP_025307187.1

3. Sulfite reductase (menaquinol) periplasmic (SULR2pp)
   3 Menaquinol 8 [cytosol] + 2 H+ [periplasm] + Sulfite [periplasm] -> 3 Menaquinone 8 [cytosol] + 3 H2O [periplasm] + Hydrogen sulfide [periplasm]